A KEGG organism pathway
Organism: Myroides sp. A21 (Prokaryotes > Bacteria > Bacteroidota > Myroides)
Projected from a reference pathway through KEGG orthologs, so not all of it need apply to this organism.

## Reaction sequence 1
1) D-Ribulose 5-phosphate => D-Arabinose 5-phosphate. D-Arabinose 5-phosphate <=> D-Ribulose 5-phosphate (R01530, EC 5.3.1.13). Catalysed by arabinose-5-phosphate isomerase: MYRA21_0396.
2) D-Arabinose 5-phosphate => 3-Deoxy-D-manno-octulosonate 8-phosphate. 3-Deoxy-D-manno-octulosonate 8-phosphate + Orthophosphate <=> Phosphoenolpyruvate + D-Arabinose 5-phosphate + H2O (R03254, EC 2.5.1.55). Catalysed by 2-dehydro-3-deoxyphosphooctonate aldolase (KDO 8-P synthase): kdsA (MYRA21_3154).
3) 3-Deoxy-D-manno-octulosonate 8-phosphate => 3-Deoxy-D-manno-octulosonate. 3-Deoxy-D-manno-octulosonate 8-phosphate + H2O <=> 3-Deoxy-D-manno-octulosonate + Orthophosphate (R03350, EC 3.1.3.45). Catalysed by 3-deoxy-D-manno-octulosonate 8-phosphate phosphatase (KDO 8-P phosphatase): kdsC (MYRA21_2408).
4) 3-Deoxy-D-manno-octulosonate => CMP-3-deoxy-D-manno-octulosonate. CTP + 3-Deoxy-D-manno-octulosonate <=> Diphosphate + CMP-3-deoxy-D-manno-octulosonate (R03351, EC 2.7.7.38). Catalysed by 3-deoxy-manno-octulosonate cytidylyltransferase (CMP-KDO synthetase): kpsU (MYRA21_3714).

## Reaction sequence 2
1) D-Glucose 1-phosphate => dTDP-glucose. dTTP + D-Glucose 1-phosphate <=> Diphosphate + dTDP-glucose (R02328, EC 2.7.7.24). Catalysed by glucose-1-phosphate thymidylyltransferase: MYRA21_1073, MYRA21_3374.
2) dTDP-glucose => dTDP-4-oxo-6-deoxy-D-glucose. dTDP-glucose <=> dTDP-4-oxo-6-deoxy-D-glucose + H2O (R06513, EC 4.2.1.46). Catalysed by dTDP-glucose 4,6-dehydratase: MYRA21_1111, rfbB (MYRA21_3375).
3) dTDP-4-oxo-6-deoxy-D-glucose <=> dTDP-4-dehydro-beta-L-rhamnose (R06514, EC 5.1.3.13). Catalysed by dTDP-4-dehydrorhamnose 3,5-epimerase: rfbC (MYRA21_1120).
4) dTDP-4-dehydro-beta-L-rhamnose => dTDP-L-rhamnose. dTDP-L-rhamnose + NADP+ <=> dTDP-4-dehydro-beta-L-rhamnose + NADPH + H+ (R02777, EC 1.1.1.133). Catalysed by dTDP-4-dehydrorhamnose reductase: rmlD (MYRA21_1119).

## Reaction sequence 3
1) UDP-N-acetyl-alpha-D-glucosamine => UDP-2-acetamido-2,6-dideoxy-beta-L-arabino-hexos-4-ulose. UDP-N-acetyl-alpha-D-glucosamine <=> UDP-2-acetamido-2,6-dideoxy-beta-L-arabino-hexos-4-ulose + H2O (R09697, EC 4.2.1.115). Catalysed by UDP-N-acetylglucosamine 4,6-dehydratase: MYRA21_3296.
2) UDP-2-acetamido-2,6-dideoxy-beta-L-arabino-hexos-4-ulose <=> UDP-2-acetamido-2,6-dideoxy-beta-L-lyxo-4-hexulose (R12553, EC 1.1.1.367). Catalysed by UDP-2-acetamido-2,6-beta-L-arabino-hexul-4-ose reductase: MYRA21_3294.
3) UDP-2-acetamido-2,6-dideoxy-beta-L-lyxo-4-hexulose => UDP-2-acetamido-2,6-dideoxy-beta-L-talose. UDP-2-acetamido-2,6-dideoxy-beta-L-lyxo-4-hexulose + NADPH + H+ <=> UDP-2-acetamido-2,6-dideoxy-beta-L-talose + NADP+ (R12552, EC 1.1.1.367). Catalysed by UDP-2-acetamido-2,6-beta-L-arabino-hexul-4-ose reductase: MYRA21_3294.
4) UDP-2-acetamido-2,6-dideoxy-beta-L-talose <=> UDP-N-acetyl-beta-L-fucosamine (R10676, EC 5.1.3.28). Catalysed by UDP-N-acetyl-L-fucosamine synthase: MYRA21_3292.

## Reaction sequence 4
1) D-Fructose 6-phosphate <=> D-Mannose 6-phosphate. D-Mannose 6-phosphate <=> D-Fructose 6-phosphate (R00772, EC 5.3.1.8). Catalysed by mannose-6-phosphate isomerase: MYRA21_0390.
2) D-Mannose 6-phosphate <=> D-Mannose 1-phosphate (R01818, EC 5.4.2.8). Catalysed by phosphomannomutase: algC (MYRA21_3687).
3) D-Mannose 1-phosphate => GDP-mannose. GTP + D-Mannose 1-phosphate <=> Diphosphate + GDP-mannose (R00885, EC 2.7.7.13). Catalysed by mannose-1-phosphate guanylyltransferase: MYRA21_0674.

## Reaction sequence 5
1) UDP-N-acetyl-alpha-D-glucosamine <=> UDP-N-acetyl-D-mannosamine (R00420, EC 5.1.3.14). Catalysed by UDP-N-acetylglucosamine 2-epimerase (non-hydrolysing): wecB (MYRA21_3377).
2) UDP-N-acetyl-D-mannosamine => UDP-N-acetyl-D-mannosaminouronate. UDP-N-acetyl-D-mannosamine + 2 NAD+ + H2O <=> UDP-N-acetyl-D-mannosaminouronate + 2 NADH + 2 H+ (R03317, EC 1.1.1.336). Catalysed by UDP-N-acetyl-D-mannosaminuronic acid dehydrogenase: MYRA21_3376.

## Reaction sequence 6 (genes listed for only part of it)
1) D-Fructose 6-phosphate => D-Glucosamine 6-phosphate. L-Glutamine + D-Fructose 6-phosphate <=> L-Glutamate + D-Glucosamine 6-phosphate (R00768, EC 2.6.1.16). Catalysed by glutamine---fructose-6-phosphate transaminase (isomerizing): glmS (MYRA21_1310).
2) D-Glucosamine 6-phosphate => alpha-D-Glucosamine 1-phosphate. Reaction R02060. No gene is listed for this step.
3) alpha-D-Glucosamine 1-phosphate => N-Acetyl-alpha-D-glucosamine 1-phosphate. Reaction R05332. No gene is listed for this step.
4) N-Acetyl-alpha-D-glucosamine 1-phosphate => UDP-N-acetyl-alpha-D-glucosamine. Reaction R00416. No gene is listed for this step.
5) UDP-N-acetyl-alpha-D-glucosamine => UDP-N-acetyl-3-(1-carboxyvinyl)-D-glucosamine. Phosphoenolpyruvate + UDP-N-acetyl-alpha-D-glucosamine <=> UDP-N-acetyl-3-(1-carboxyvinyl)-D-glucosamine + Orthophosphate (R00660, EC 2.5.1.7). Catalysed by UDP-N-acetylglucosamine 1-carboxyvinyltransferase: murA (MYRA21_2064).
6) UDP-N-acetyl-3-(1-carboxyvinyl)-D-glucosamine => UDP-N-acetylmuramate. UDP-N-acetylmuramate + NAD+ <=> UDP-N-acetyl-3-(1-carboxyvinyl)-D-glucosamine + NADH + H+ (R03191, EC 1.3.1.98). Catalysed by UDP-N-acetylmuramate dehydrogenase: murB (MYRA21_0468). Alternatively: UDP-N-acetylmuramate + NADP+ <=> UDP-N-acetyl-3-(1-carboxyvinyl)-D-glucosamine + NADPH + H+ (R03192, EC 1.3.1.98). Catalysed by UDP-N-acetylmuramate dehydrogenase: murB.

## Reaction sequence 7 (genes listed for only part of it)
1) UDP-N-acetyl-alpha-D-glucosamine => UDP-N-acetyl-2-amino-2-deoxy-D-glucuronate. UDP-N-acetyl-alpha-D-glucosamine + 2 NAD+ + H2O <=> UDP-N-acetyl-2-amino-2-deoxy-D-glucuronate + 2 NADH + 2 H+ (R00421, EC 1.1.1.136). Catalysed by UDP-N-acetyl-D-glucosamine/UDP-N-acetyl-D-galactosamine dehydrogenase: MYRA21_3305.
2) UDP-N-acetyl-2-amino-2-deoxy-D-glucuronate <=> UDP-N-acetyl-D-galactosaminuronic acid. Reaction R08706. No gene is listed for this step.
3) From the substrate of step 1: UDP-N-acetyl-alpha-D-glucosamine <=> UDP-N-acetyl-D-galactosamine. Reaction R00418. No gene is listed for this step.
4) UDP-N-acetyl-D-galactosamine => UDP-N-acetyl-D-galactosaminuronic acid. UDP-N-acetyl-D-galactosamine + 2 NAD+ + H2O <=> UDP-N-acetyl-D-galactosaminuronic acid + 2 NADH + 2 H+ (R06894, EC 1.1.1.-). Catalysed by UDP-N-acetyl-D-glucosamine/UDP-N-acetyl-D-galactosamine dehydrogenase: MYRA21_3305.

## Further reactions
  UDP-2-acetamido-2-deoxy-alpha-D-ribo-hex-3-uluronate => UDP-2-acetamido-3-amino-2,3-dideoxy-alpha-D-glucuronate. UDP-2-acetamido-2-deoxy-alpha-D-ribo-hex-3-uluronate + L-Glutamate <=> UDP-2-acetamido-3-amino-2,3-dideoxy-alpha-D-glucuronate + 2-Oxoglutarate (R10141, EC 2.6.1.98). Catalysed by UDP-2-acetamido-2-deoxy-ribo-hexuluronate aminotransferase: MYRA21_1816, MYRA21_2504.
  1,6-Anhydro-N-acetyl-beta-muramate => N-Acetylmuramic acid 6-phosphate. ATP + 1,6-Anhydro-N-acetyl-beta-muramate + H2O <=> ADP + N-Acetylmuramic acid 6-phosphate (R12755, EC 2.7.1.170). Catalysed by anhydro-N-acetylmuramic acid kinase: MYRA21_0215.
  alpha-D-Glucose 6-phosphate => D-Glucose 1-phosphate. D-Glucose 1-phosphate <=> alpha-D-Glucose 6-phosphate (R00959, EC 5.4.2.2). Catalysed by phosphoglucomutase: MYRA21_0246.
  UDP-glucose => UDP-glucuronate. UDP-glucose + H2O + 2 NAD+ <=> UDP-glucuronate + 2 NADH + 2 H+ (R00286, EC 1.1.1.22). Catalysed by UDPglucose 6-dehydrogenase: MYRA21_3304, MYRA21_3378.
  UDP-glucose <=> UDP-alpha-D-galactose (R00291, EC 5.1.3.2). Catalysed by UDP-glucose 4-epimerase: MYRA21_2550, MYRA21_3283.
  alpha-D-Glucose 6-phosphate <=> D-Fructose 6-phosphate (R13199, EC 5.3.1.9). Catalysed by glucose-6-phosphate isomerase: pgi (MYRA21_1341).

The pathway described above: Biosynthesis of nucleotide sugars - Myroides sp. A21
KEGG pathway myr01250
Class: Pathway map

## Modules complete in this genome
  CMP-KDO biosynthesis, ribulose-5P => CMP-KDO (M00063)
  dTDP-L-Rha biosynthesis, Glc-1P => dTDP-L-Rha (M00793)
  UDP-L-FucNAc biosynthesis, UDP-GlcNAc => UDP-L-FucNAc (M00923)
  UDP-ManNAcA biosynthesis, UDP-GlcNAc => UDP-ManNAcA (M01014)
  GDP-Man biosynthesis, Fru-6P => GDP-Man (M01000)
